Glutamate metabolism in Curtobacterium flaccumfaciens UCD-AKU
Subsystem of AGORA 1.03 Curtobacterium flaccumfaciens UCD-AKU, a genome-scale metabolic model of Curtobacterium flaccumfaciens UCD-AKU. It holds 6 reactions and 11 genes.

reaction | equation | compartment | EC | gene rule | PMID
glutamate racemase | D-Glutamate <-> L-glutamate(1-) | cytosol | 5.1.1.3 | 1292022.3.peg.3268 | -
Glutamine Synthetase | ATP + L-glutamate(1-) + Ammonium -> ADP + L-glutamine + H+ + phosphate | cytosol | 6.3.1.2 | 1292022.3.peg.2165 or 1292022.3.peg.2170 | -
L-Glutamate:NADP+ oxidoreductase (transaminating) | 2 L-glutamate(1-) + NADP+ <-> 2-Oxoglutarate + L-glutamine + H+ + NADPH | cytosol | - | g.31863.CDS.141 and (g.31863.CDS.469 or g.31863.CDS.654) | -
glutamate synthase (NADPH) | 2-Oxoglutarate + L-glutamine + H+ + NADPH -> 2 L-glutamate(1-) + NADP+ | cytosol | 1.4.1.13 | 1292022.3.peg.126 or 1292022.3.peg.127 or 1292022.3.peg.56 | -
1-pyrroline-5-carboxylate dehydrogenase | 1-Pyrroline-5-carboxylate + 2 H2O + NAD+ -> L-glutamate(1-) + H+ + NADH | cytosol | 1.2.1.88, 1.5.1.12 | g.31863.CDS.2302 or g.31863.CDS.61 | -
1-pyrroline-5-carboxylate dehydrogenase | L-Glutamate 5-semialdehyde + H2O + NAD+ -> L-glutamate(1-) + 2 H+ + NADH | cytosol | 1.2.1.88, 1.5.1.12 | g.31863.CDS.61 or g.31863.CDS.2302 | -

Genes: 1292022.3.peg.2165, 1292022.3.peg.2170, g.31863.CDS.141, g.31863.CDS.469, g.31863.CDS.654, 1292022.3.peg.3268, 1292022.3.peg.126, 1292022.3.peg.127, 1292022.3.peg.56, g.31863.CDS.2302, g.31863.CDS.61